beta-Lactam resistance - Bacillus sp. 1NLA3E
KEGG pathway baci01501
Organism: Bacillus sp. 1NLA3E (Prokaryotes > Bacteria > Bacilli > Bacillus)
The steps and any description are KEGG's general ones. This genome's genes are matched to them by orthology.
Class: Human Diseases > Drug resistance: antimicrobial

The beta-lactam antibiotics are the most widely used group of antibiotics, which exert their effect by interfering with the structural crosslinking of peptidoglycans in bacterial cell walls. Over the past decades, a rapid increase in the number of beta-lactam-resistant clinical isolates is observed. Bacterial resistance to beta-lactam antibiotics can be achieved by any of the following strategies: producing inactivating enzymes called beta-lactamases, altering the beta-lactam targets of penicillin-binding proteins (PBPs), reducing transport of beta-lactams into the periplasmic space via changes in porins, and using the mechanisms for exclusion of beta-lactams by way of efflux pumps. Resistance may result from intrinsic properties of organisms, through gene mutations, and through plasmid- and transposon-specified genes.

## Interactions and regulation (reference wiring, genes placed by orthology)
Key: -> activation, -| inhibition, => induced expression, =| repressed expression, --- binding, -+- dissociation, ..> indirect effect, -/- lost interaction, ... state change.
beta-Lactam antibiotics -| B1NLA3E_14625 [mrcA]; B1NLA3E_17405 [pbp1b]; B1NLA3E_18370 [pbp2A]; B1NLA3E_19075 [abcA]
beta-Lactam antibiotics -> B1NLA3E_04780 [oppA] group (B1NLA3E_04780 [oppA], B1NLA3E_19950 [oppA], B1NLA3E_04785 [oppB], B1NLA3E_04790 [oppC], B1NLA3E_04795 [oppD], B1NLA3E_04800 [oppF]) (indirect effect)

## Genes
B1NLA3E_04780: ABC transporter substrate-binding protein [K15580]
B1NLA3E_19950: ABC transporter substrate-binding protein [K15580]
B1NLA3E_04785: oligopeptide ABC transporter permease [K15581]
B1NLA3E_04790: ABC transporter [K15582]
B1NLA3E_04795: oligopeptide/dipeptide ABC transporter ATPase [K15583]
B1NLA3E_04800: oligopeptide ABC transporter ATPase [K10823]
B1NLA3E_19075: multidrug resistance ABC transporter ATP-binding protein/permease [K18104; EC 7.6.2.2]
B1NLA3E_14625: membrane carboxypeptidase [K05366; EC 2.4.99.28, 3.4.16.4]
B1NLA3E_17405: membrane carboxypeptidase [K03693]
B1NLA3E_18370: penicillin-binding protein [K12555; EC 2.4.99.28, 3.4.16.4]
